BiGGr 562_58149: Methylglyoxal Metabolism
Organism: Escherichia coli (genome 562.58149)
9 reactions and 10 genes.
The model file names no subsystems; reactions are grouped by the subsystem or pathway that their identifiers have in BiGG, VMH, KEGG or MetaCyc, so a group may be only a fragment of its pathway.

reaction | equation | compartment | EC | gene rule | PMID
methylglyoxal synthase | glycerone phosphate(2-) → methylglyoxal + phosphate | cytosol | 4.2.3.3 | HGMBMBNG_02813 | -
lactoylglutathione lyase | glutathionate(1-) + methylglyoxal → (R)-S-lactoylglutathionate(1-) | cytosol | 4.4.1.5 | HGMBMBNG_02102 | -
hydroxyacylglutathione hydrolase | H2O + (R)-S-lactoylglutathionate(1-) → glutathionate(1-) + hydron + (R)-lactate | cytosol | 3.1.2.6 | HGMBMBNG_03540 | -
aldose reductase (methylglyoxal) | hydron + methylglyoxal + NADPH(4-) → hydroxyacetone + NADP(3-) | cytosol | 1.1.1, 1.1.1.- | HGMBMBNG_00726 or HGMBMBNG_03546 or HGMBMBNG_01979 or HGMBMBNG_00735 | -
L-Lactaldehyde:NADP+ 1-oxidoreductase | hydron + methylglyoxal + NADPH(4-) → (S)-lactaldehyde + NADP(3-) | cytosol | 1.1.1.283, 1.2.1.49 | - | -
D-Lactaldehyde:NAD+ 1-oxidoreductase | hydron + methylglyoxal + NADH(2-) → (R)-lactaldehyde + NAD(1-) | cytosol | 1.1.1.78, 1.1.1.79 | HGMBMBNG_04231 | -
aldose reductase (methylglyoxal) (nadh) | hydron + methylglyoxal + NADH(2-) → hydroxyacetone + NAD(1-) | cytosol | - | GAP | -
glyoxalase III | H2O + methylglyoxal → hydron + (R)-lactate | cytosol | 4.2.1.130 | HGMBMBNG_01780 | -
Aminoacetone:oxygen oxidoreductase(deaminating)(flavin-containing) | ammonioacetone + H2O + dioxygen → hydrogen peroxide + methylglyoxal + ammonium | cytosol | 1.4.3.21, 1.4.3.4, 1.4.3.6 | - | -